Organism: Homo sapiens

## Associated metabolites
TG(24:0/22:5(7Z,10Z,13Z,16Z,19Z)/18:3(9Z,12Z,15Z)) (PMID 12235169); TG(24:0/22:5(7Z,10Z,13Z,16Z,19Z)/18:4(6Z,9Z,12Z,15Z)) (PMID 12235169); TG(24:0/22:5(7Z,10Z,13Z,16Z,19Z)/20:4(8Z,11Z,14Z,17Z)) (PMID 12235169); TG(24:0/22:5(7Z,10Z,13Z,16Z,19Z)/20:5(5Z,8Z,11Z,14Z,17Z)) (PMID 12235169); TG(24:0/22:5(7Z,10Z,13Z,16Z,19Z)/22:5(7Z,10Z,13Z,16Z,19Z)) (PMID 12235169); TG(24:0/22:5(7Z,10Z,13Z,16Z,19Z)/22:6(4Z,7Z,10Z,13Z,16Z,19Z)) (PMID 12235169); TG(24:0/22:5(7Z,10Z,13Z,16Z,19Z)/O-18:0) (PMID 12235169); TG(24:0/22:6(4Z,7Z,10Z,13Z,16Z,19Z)/24:0) (PMID 12235169); TG(24:0/22:6(4Z,7Z,10Z,13Z,16Z,19Z)/14:1(9Z)) (PMID 12235169); TG(24:0/22:6(4Z,7Z,10Z,13Z,16Z,19Z)/16:1(9Z)) (PMID 12235169); TG(24:0/22:6(4Z,7Z,10Z,13Z,16Z,19Z)/18:1(11Z)) (PMID 12235169); TG(24:0/22:6(4Z,7Z,10Z,13Z,16Z,19Z)/18:1(9Z)) (PMID 12235169); TG(24:0/22:6(4Z,7Z,10Z,13Z,16Z,19Z)/20:1(11Z)) (PMID 12235169); TG(24:0/22:6(4Z,7Z,10Z,13Z,16Z,19Z)/20:3(5Z,8Z,11Z)) (PMID 12235169); TG(24:0/22:6(4Z,7Z,10Z,13Z,16Z,19Z)/22:1(13Z)) (PMID 12235169); TG(24:0/22:6(4Z,7Z,10Z,13Z,16Z,19Z)/24:1(15Z)) (PMID 12235169); TG(24:0/22:6(4Z,7Z,10Z,13Z,16Z,19Z)/18:2(9Z,12Z)) (PMID 12235169); TG(24:0/22:6(4Z,7Z,10Z,13Z,16Z,19Z)/18:3(6Z,9Z,12Z)) (PMID 12235169); TG(24:0/22:6(4Z,7Z,10Z,13Z,16Z,19Z)/20:2n6) (PMID 12235169); TG(24:0/22:6(4Z,7Z,10Z,13Z,16Z,19Z)/20:3n6) (PMID 12235169); TG(24:0/22:6(4Z,7Z,10Z,13Z,16Z,19Z)/20:4(5Z,8Z,11Z,14Z)) (PMID 12235169); TG(24:0/22:6(4Z,7Z,10Z,13Z,16Z,19Z)/22:2(13Z,16Z)) (PMID 12235169); TG(24:0/22:6(4Z,7Z,10Z,13Z,16Z,19Z)/22:4(7Z,10Z,13Z,16Z)) (PMID 12235169); TG(24:0/22:6(4Z,7Z,10Z,13Z,16Z,19Z)/22:5(4Z,7Z,10Z,13Z,16Z)) (PMID 12235169); TG(24:0/22:6(4Z,7Z,10Z,13Z,16Z,19Z)/18:3(9Z,12Z,15Z)) (PMID 12235169); TG(24:0/22:6(4Z,7Z,10Z,13Z,16Z,19Z)/18:4(6Z,9Z,12Z,15Z)) (PMID 12235169); TG(24:0/22:6(4Z,7Z,10Z,13Z,16Z,19Z)/20:4(8Z,11Z,14Z,17Z)) (PMID 12235169); TG(24:0/22:6(4Z,7Z,10Z,13Z,16Z,19Z)/20:5(5Z,8Z,11Z,14Z,17Z)) (PMID 12235169); TG(24:0/22:6(4Z,7Z,10Z,13Z,16Z,19Z)/22:5(7Z,10Z,13Z,16Z,19Z)) (PMID 12235169); TG(24:0/22:6(4Z,7Z,10Z,13Z,16Z,19Z)/22:6(4Z,7Z,10Z,13Z,16Z,19Z)) (PMID 12235169); TG(24:0/22:6(4Z,7Z,10Z,13Z,16Z,19Z)/O-18:0) (PMID 12235169); TG(24:0/O-18:0/24:0) (PMID 12235169); TG(24:0/O-18:0/14:1(9Z)) (PMID 12235169); TG(24:0/O-18:0/16:1(9Z)) (PMID 12235169); TG(24:0/O-18:0/18:1(11Z)) (PMID 12235169); TG(24:0/O-18:0/18:1(9Z)) (PMID 12235169); TG(24:0/O-18:0/20:1(11Z)) (PMID 12235169); TG(24:0/O-18:0/20:3(5Z,8Z,11Z)) (PMID 12235169); TG(24:0/O-18:0/22:1(13Z)) (PMID 12235169); TG(24:0/O-18:0/24:1(15Z)) (PMID 12235169); TG(24:0/O-18:0/18:2(9Z,12Z)) (PMID 12235169); TG(24:0/O-18:0/18:3(6Z,9Z,12Z)) (PMID 12235169); TG(24:0/O-18:0/20:2n6) (PMID 12235169); TG(24:0/O-18:0/20:3n6) (PMID 12235169); TG(24:0/O-18:0/20:4(5Z,8Z,11Z,14Z)) (PMID 12235169); TG(24:0/O-18:0/22:2(13Z,16Z)) (PMID 12235169); TG(24:0/O-18:0/22:4(7Z,10Z,13Z,16Z)) (PMID 12235169); TG(24:0/O-18:0/22:5(4Z,7Z,10Z,13Z,16Z)) (PMID 12235169); TG(24:0/O-18:0/18:3(9Z,12Z,15Z)) (PMID 12235169); TG(24:0/O-18:0/18:4(6Z,9Z,12Z,15Z)) (PMID 12235169); TG(24:0/O-18:0/20:4(8Z,11Z,14Z,17Z)) (PMID 12235169); TG(24:0/O-18:0/20:5(5Z,8Z,11Z,14Z,17Z)) (PMID 12235169); TG(24:0/O-18:0/22:5(7Z,10Z,13Z,16Z,19Z)) (PMID 12235169); TG(24:0/O-18:0/22:6(4Z,7Z,10Z,13Z,16Z,19Z)) (PMID 12235169); TG(14:1(9Z)/14:0/14:1(9Z)) (PMID 12235169); TG(14:1(9Z)/14:0/16:1(9Z)) (PMID 12235169); TG(14:1(9Z)/14:0/18:1(11Z)) (PMID 12235169); TG(14:1(9Z)/14:0/18:1(9Z)) (PMID 12235169); TG(14:1(9Z)/14:0/20:1(11Z)) (PMID 12235169); TG(14:1(9Z)/14:0/20:3(5Z,8Z,11Z)) (PMID 12235169); TG(14:1(9Z)/14:0/22:1(13Z)) (PMID 12235169); TG(14:1(9Z)/14:0/24:1(15Z)) (PMID 12235169); TG(14:1(9Z)/14:0/18:2(9Z,12Z)) (PMID 12235169); TG(14:1(9Z)/14:0/18:3(6Z,9Z,12Z)) (PMID 12235169); TG(14:1(9Z)/14:0/20:2n6) (PMID 12235169); TG(14:1(9Z)/14:0/20:3n6) (PMID 12235169); TG(14:1(9Z)/14:0/20:4(5Z,8Z,11Z,14Z)) (PMID 12235169); TG(14:1(9Z)/14:0/22:2(13Z,16Z)) (PMID 12235169); TG(14:1(9Z)/14:0/22:4(7Z,10Z,13Z,16Z)) (PMID 12235169); TG(14:1(9Z)/14:0/22:5(4Z,7Z,10Z,13Z,16Z)) (PMID 12235169); TG(14:1(9Z)/14:0/18:3(9Z,12Z,15Z)) (PMID 12235169); TG(14:1(9Z)/14:0/18:4(6Z,9Z,12Z,15Z)) (PMID 12235169); TG(14:1(9Z)/14:0/20:4(8Z,11Z,14Z,17Z)) (PMID 12235169); TG(14:1(9Z)/14:0/20:5(5Z,8Z,11Z,14Z,17Z)) (PMID 12235169); TG(14:1(9Z)/14:0/22:5(7Z,10Z,13Z,16Z,19Z)) (PMID 12235169); TG(14:1(9Z)/14:0/22:6(4Z,7Z,10Z,13Z,16Z,19Z)) (PMID 12235169); TG(14:1(9Z)/14:0/O-18:0) (PMID 12235169); TG(14:1(9Z)/15:0/14:1(9Z)) (PMID 12235169); TG(14:1(9Z)/15:0/16:1(9Z)) (PMID 12235169); TG(14:1(9Z)/15:0/18:1(11Z)) (PMID 12235169); TG(14:1(9Z)/15:0/18:1(9Z)) (PMID 12235169); TG(14:1(9Z)/15:0/20:1(11Z)) (PMID 12235169); TG(14:1(9Z)/15:0/20:3(5Z,8Z,11Z)) (PMID 12235169); TG(14:1(9Z)/15:0/22:1(13Z)) (PMID 12235169); TG(14:1(9Z)/15:0/24:1(15Z)) (PMID 12235169); TG(14:1(9Z)/15:0/18:2(9Z,12Z)) (PMID 12235169); TG(14:1(9Z)/15:0/18:3(6Z,9Z,12Z)) (PMID 12235169); TG(14:1(9Z)/15:0/20:2n6) (PMID 12235169); TG(14:1(9Z)/15:0/20:3n6) (PMID 12235169); TG(14:1(9Z)/15:0/20:4(5Z,8Z,11Z,14Z)) (PMID 12235169); TG(14:1(9Z)/15:0/22:2(13Z,16Z)) (PMID 12235169); TG(14:1(9Z)/15:0/22:4(7Z,10Z,13Z,16Z)) (PMID 12235169); TG(14:1(9Z)/15:0/22:5(4Z,7Z,10Z,13Z,16Z)) (PMID 12235169); TG(14:1(9Z)/15:0/18:3(9Z,12Z,15Z)) (PMID 12235169); TG(14:1(9Z)/15:0/18:4(6Z,9Z,12Z,15Z)) (PMID 12235169); TG(14:1(9Z)/15:0/20:4(8Z,11Z,14Z,17Z)) (PMID 12235169); TG(14:1(9Z)/15:0/20:5(5Z,8Z,11Z,14Z,17Z)) (PMID 12235169); TG(14:1(9Z)/15:0/22:5(7Z,10Z,13Z,16Z,19Z)) (PMID 12235169); TG(14:1(9Z)/15:0/22:6(4Z,7Z,10Z,13Z,16Z,19Z)) (PMID 12235169); TG(14:1(9Z)/15:0/O-18:0) (PMID 12235169); TG(14:1(9Z)/16:0/14:1(9Z)) (PMID 12235169); TG(14:1(9Z)/16:0/16:1(9Z)) (PMID 12235169); TG(14:1(9Z)/16:0/18:1(11Z)) (PMID 12235169); TG(14:1(9Z)/16:0/18:1(9Z)) (PMID 12235169); TG(14:1(9Z)/16:0/20:1(11Z)) (PMID 12235169); TG(14:1(9Z)/16:0/20:3(5Z,8Z,11Z)) (PMID 12235169); TG(14:1(9Z)/16:0/22:1(13Z)) (PMID 12235169); TG(14:1(9Z)/16:0/24:1(15Z)) (PMID 12235169); TG(14:1(9Z)/16:0/18:2(9Z,12Z)) (PMID 12235169); TG(14:1(9Z)/16:0/18:3(6Z,9Z,12Z)) (PMID 12235169); TG(14:1(9Z)/16:0/20:2n6) (PMID 12235169); TG(14:1(9Z)/16:0/20:3n6) (PMID 12235169); TG(14:1(9Z)/16:0/20:4(5Z,8Z,11Z,14Z)) (PMID 12235169); TG(14:1(9Z)/16:0/22:2(13Z,16Z)) (PMID 12235169); TG(14:1(9Z)/16:0/22:4(7Z,10Z,13Z,16Z)) (PMID 12235169); TG(14:1(9Z)/16:0/22:5(4Z,7Z,10Z,13Z,16Z)) (PMID 12235169); TG(14:1(9Z)/16:0/18:3(9Z,12Z,15Z)) (PMID 12235169); TG(14:1(9Z)/16:0/18:4(6Z,9Z,12Z,15Z)) (PMID 12235169); TG(14:1(9Z)/16:0/20:4(8Z,11Z,14Z,17Z)) (PMID 12235169); TG(14:1(9Z)/16:0/20:5(5Z,8Z,11Z,14Z,17Z)) (PMID 12235169); TG(14:1(9Z)/16:0/22:5(7Z,10Z,13Z,16Z,19Z)) (PMID 12235169); TG(14:1(9Z)/16:0/22:6(4Z,7Z,10Z,13Z,16Z,19Z)) (PMID 12235169); TG(14:1(9Z)/16:0/O-18:0) (PMID 12235169); TG(14:1(9Z)/18:0/14:1(9Z)) (PMID 12235169); TG(14:1(9Z)/18:0/16:1(9Z)) (PMID 12235169); TG(14:1(9Z)/18:0/18:1(11Z)) (PMID 12235169); TG(14:1(9Z)/18:0/18:1(9Z)) (PMID 12235169); TG(14:1(9Z)/18:0/20:1(11Z)) (PMID 12235169); TG(14:1(9Z)/18:0/20:3(5Z,8Z,11Z)) (PMID 12235169); TG(14:1(9Z)/18:0/22:1(13Z)) (PMID 12235169); TG(14:1(9Z)/18:0/24:1(15Z)) (PMID 12235169); TG(14:1(9Z)/18:0/18:2(9Z,12Z)) (PMID 12235169); TG(14:1(9Z)/18:0/18:3(6Z,9Z,12Z)) (PMID 12235169); TG(14:1(9Z)/18:0/20:2n6) (PMID 12235169); TG(14:1(9Z)/18:0/20:3n6) (PMID 12235169); TG(14:1(9Z)/18:0/20:4(5Z,8Z,11Z,14Z)) (PMID 12235169); TG(14:1(9Z)/18:0/22:2(13Z,16Z)) (PMID 12235169); TG(14:1(9Z)/18:0/22:4(7Z,10Z,13Z,16Z)) (PMID 12235169); TG(14:1(9Z)/18:0/22:5(4Z,7Z,10Z,13Z,16Z)) (PMID 12235169); TG(14:1(9Z)/18:0/18:3(9Z,12Z,15Z)) (PMID 12235169); TG(14:1(9Z)/18:0/18:4(6Z,9Z,12Z,15Z)) (PMID 12235169); TG(14:1(9Z)/18:0/20:4(8Z,11Z,14Z,17Z)) (PMID 12235169); TG(14:1(9Z)/18:0/20:5(5Z,8Z,11Z,14Z,17Z)) (PMID 12235169); TG(14:1(9Z)/18:0/22:5(7Z,10Z,13Z,16Z,19Z)) (PMID 12235169); TG(14:1(9Z)/18:0/22:6(4Z,7Z,10Z,13Z,16Z,19Z)) (PMID 12235169); TG(14:1(9Z)/18:0/O-18:0) (PMID 12235169); TG(14:1(9Z)/20:0/14:1(9Z)) (PMID 12235169); TG(14:1(9Z)/20:0/16:1(9Z)) (PMID 12235169); TG(14:1(9Z)/20:0/18:1(11Z)) (PMID 12235169); TG(14:1(9Z)/20:0/18:1(9Z)) (PMID 12235169); TG(14:1(9Z)/20:0/20:1(11Z)) (PMID 12235169); TG(14:1(9Z)/20:0/20:3(5Z,8Z,11Z)) (PMID 12235169); TG(14:1(9Z)/20:0/22:1(13Z)) (PMID 12235169); TG(14:1(9Z)/20:0/24:1(15Z)) (PMID 12235169); TG(14:1(9Z)/20:0/18:2(9Z,12Z)) (PMID 12235169); TG(14:1(9Z)/20:0/18:3(6Z,9Z,12Z)) (PMID 12235169); TG(14:1(9Z)/20:0/20:2n6) (PMID 12235169); TG(14:1(9Z)/20:0/20:3n6) (PMID 12235169); TG(14:1(9Z)/20:0/20:4(5Z,8Z,11Z,14Z)) (PMID 12235169); TG(14:1(9Z)/20:0/22:2(13Z,16Z)) (PMID 12235169); TG(14:1(9Z)/20:0/22:4(7Z,10Z,13Z,16Z)) (PMID 12235169); TG(14:1(9Z)/20:0/22:5(4Z,7Z,10Z,13Z,16Z)) (PMID 12235169); TG(14:1(9Z)/20:0/18:3(9Z,12Z,15Z)) (PMID 12235169); TG(14:1(9Z)/20:0/18:4(6Z,9Z,12Z,15Z)) (PMID 12235169); TG(14:1(9Z)/20:0/20:4(8Z,11Z,14Z,17Z)) (PMID 12235169); TG(14:1(9Z)/20:0/20:5(5Z,8Z,11Z,14Z,17Z)) (PMID 12235169); TG(14:1(9Z)/20:0/22:5(7Z,10Z,13Z,16Z,19Z)) (PMID 12235169); TG(14:1(9Z)/20:0/22:6(4Z,7Z,10Z,13Z,16Z,19Z)) (PMID 12235169); TG(14:1(9Z)/20:0/O-18:0) (PMID 12235169); TG(14:1(9Z)/22:0/14:1(9Z)) (PMID 12235169); TG(14:1(9Z)/22:0/16:1(9Z)) (PMID 12235169); TG(14:1(9Z)/22:0/18:1(11Z)) (PMID 12235169); TG(14:1(9Z)/22:0/18:1(9Z)) (PMID 12235169); TG(14:1(9Z)/22:0/20:1(11Z)) (PMID 12235169); TG(14:1(9Z)/22:0/20:3(5Z,8Z,11Z)) (PMID 12235169); TG(14:1(9Z)/22:0/22:1(13Z)) (PMID 12235169); TG(14:1(9Z)/22:0/24:1(15Z)) (PMID 12235169); TG(14:1(9Z)/22:0/18:2(9Z,12Z)) (PMID 12235169); TG(14:1(9Z)/22:0/18:3(6Z,9Z,12Z)) (PMID 12235169); TG(14:1(9Z)/22:0/20:2n6) (PMID 12235169); TG(14:1(9Z)/22:0/20:3n6) (PMID 12235169); TG(14:1(9Z)/22:0/20:4(5Z,8Z,11Z,14Z)) (PMID 12235169); TG(14:1(9Z)/22:0/22:2(13Z,16Z)) (PMID 12235169); TG(14:1(9Z)/22:0/22:4(7Z,10Z,13Z,16Z)) (PMID 12235169); TG(14:1(9Z)/22:0/22:5(4Z,7Z,10Z,13Z,16Z)) (PMID 12235169); TG(14:1(9Z)/22:0/18:3(9Z,12Z,15Z)) (PMID 12235169); TG(14:1(9Z)/22:0/18:4(6Z,9Z,12Z,15Z)) (PMID 12235169); TG(14:1(9Z)/22:0/20:4(8Z,11Z,14Z,17Z)) (PMID 12235169); TG(14:1(9Z)/22:0/20:5(5Z,8Z,11Z,14Z,17Z)) (PMID 12235169); TG(14:1(9Z)/22:0/22:5(7Z,10Z,13Z,16Z,19Z)) (PMID 12235169); TG(14:1(9Z)/22:0/22:6(4Z,7Z,10Z,13Z,16Z,19Z)) (PMID 12235169); TG(14:1(9Z)/22:0/O-18:0) (PMID 12235169); TG(14:1(9Z)/24:0/14:1(9Z)) (PMID 12235169); TG(14:1(9Z)/24:0/16:1(9Z)) (PMID 12235169); TG(14:1(9Z)/24:0/18:1(11Z)) (PMID 12235169); TG(14:1(9Z)/24:0/18:1(9Z)) (PMID 12235169); TG(14:1(9Z)/24:0/20:1(11Z)) (PMID 12235169); TG(14:1(9Z)/24:0/20:3(5Z,8Z,11Z)) (PMID 12235169); TG(14:1(9Z)/24:0/22:1(13Z)) (PMID 12235169); TG(14:1(9Z)/24:0/24:1(15Z)) (PMID 12235169); TG(14:1(9Z)/24:0/18:2(9Z,12Z)) (PMID 12235169); TG(14:1(9Z)/24:0/18:3(6Z,9Z,12Z)) (PMID 12235169); TG(14:1(9Z)/24:0/20:2n6) (PMID 12235169); TG(14:1(9Z)/24:0/20:3n6) (PMID 12235169); TG(14:1(9Z)/24:0/20:4(5Z,8Z,11Z,14Z)) (PMID 12235169); TG(14:1(9Z)/24:0/22:2(13Z,16Z)) (PMID 12235169); TG(14:1(9Z)/24:0/22:4(7Z,10Z,13Z,16Z)) (PMID 12235169); TG(14:1(9Z)/24:0/22:5(4Z,7Z,10Z,13Z,16Z)) (PMID 12235169); TG(14:1(9Z)/24:0/18:3(9Z,12Z,15Z)) (PMID 12235169); TG(14:1(9Z)/24:0/18:4(6Z,9Z,12Z,15Z)) (PMID 12235169); TG(14:1(9Z)/24:0/20:4(8Z,11Z,14Z,17Z)) (PMID 12235169); TG(14:1(9Z)/24:0/20:5(5Z,8Z,11Z,14Z,17Z)) (PMID 12235169); TG(14:1(9Z)/24:0/22:5(7Z,10Z,13Z,16Z,19Z)) (PMID 12235169); TG(14:1(9Z)/24:0/22:6(4Z,7Z,10Z,13Z,16Z,19Z)) (PMID 12235169); TG(14:1(9Z)/24:0/O-18:0) (PMID 12235169); TG(14:1(9Z)/14:1(9Z)/14:1(9Z)) (PMID 12235169); TG(14:1(9Z)/14:1(9Z)/16:1(9Z)) (PMID 12235169); TG(14:1(9Z)/14:1(9Z)/18:1(11Z)) (PMID 12235169); TG(14:1(9Z)/14:1(9Z)/18:1(9Z)) (PMID 12235169); TG(14:1(9Z)/14:1(9Z)/20:1(11Z)) (PMID 12235169); TG(14:1(9Z)/14:1(9Z)/20:3(5Z,8Z,11Z)) (PMID 12235169); TG(14:1(9Z)/14:1(9Z)/22:1(13Z)) (PMID 12235169); TG(14:1(9Z)/14:1(9Z)/24:1(15Z)) (PMID 12235169); TG(14:1(9Z)/14:1(9Z)/18:2(9Z,12Z)) (PMID 12235169); TG(14:1(9Z)/14:1(9Z)/18:3(6Z,9Z,12Z)) (PMID 12235169); TG(14:1(9Z)/14:1(9Z)/20:2n6) (PMID 12235169); TG(14:1(9Z)/14:1(9Z)/20:3n6) (PMID 12235169); TG(14:1(9Z)/14:1(9Z)/20:4(5Z,8Z,11Z,14Z)) (PMID 12235169); TG(14:1(9Z)/14:1(9Z)/22:2(13Z,16Z)) (PMID 12235169); TG(14:1(9Z)/14:1(9Z)/22:4(7Z,10Z,13Z,16Z)) (PMID 12235169); TG(14:1(9Z)/14:1(9Z)/22:5(4Z,7Z,10Z,13Z,16Z)) (PMID 12235169); TG(14:1(9Z)/14:1(9Z)/18:3(9Z,12Z,15Z)) (PMID 12235169); TG(14:1(9Z)/14:1(9Z)/18:4(6Z,9Z,12Z,15Z)) (PMID 12235169); TG(14:1(9Z)/14:1(9Z)/20:4(8Z,11Z,14Z,17Z)) (PMID 12235169); TG(14:1(9Z)/14:1(9Z)/20:5(5Z,8Z,11Z,14Z,17Z)) (PMID 12235169); TG(14:1(9Z)/14:1(9Z)/22:5(7Z,10Z,13Z,16Z,19Z)) (PMID 12235169); TG(14:1(9Z)/14:1(9Z)/22:6(4Z,7Z,10Z,13Z,16Z,19Z)) (PMID 12235169); TG(14:1(9Z)/14:1(9Z)/O-18:0) (PMID 12235169); TG(14:1(9Z)/16:1(9Z)/14:1(9Z)) (PMID 12235169); TG(14:1(9Z)/16:1(9Z)/16:1(9Z)) (PMID 12235169); TG(14:1(9Z)/16:1(9Z)/18:1(11Z)) (PMID 12235169); TG(14:1(9Z)/16:1(9Z)/18:1(9Z)) (PMID 12235169); TG(14:1(9Z)/16:1(9Z)/20:1(11Z)) (PMID 12235169); TG(14:1(9Z)/16:1(9Z)/20:3(5Z,8Z,11Z)) (PMID 12235169); TG(14:1(9Z)/16:1(9Z)/22:1(13Z)) (PMID 12235169); TG(14:1(9Z)/16:1(9Z)/24:1(15Z)) (PMID 12235169); TG(14:1(9Z)/16:1(9Z)/18:2(9Z,12Z)) (PMID 12235169); TG(14:1(9Z)/16:1(9Z)/18:3(6Z,9Z,12Z)) (PMID 12235169); TG(14:1(9Z)/16:1(9Z)/20:2n6) (PMID 12235169); TG(14:1(9Z)/16:1(9Z)/20:3n6) (PMID 12235169); TG(14:1(9Z)/16:1(9Z)/20:4(5Z,8Z,11Z,14Z)) (PMID 12235169); TG(14:1(9Z)/16:1(9Z)/22:2(13Z,16Z)) (PMID 12235169); TG(14:1(9Z)/16:1(9Z)/22:4(7Z,10Z,13Z,16Z)) (PMID 12235169); TG(14:1(9Z)/16:1(9Z)/22:5(4Z,7Z,10Z,13Z,16Z)) (PMID 12235169); TG(14:1(9Z)/16:1(9Z)/18:3(9Z,12Z,15Z)) (PMID 12235169); TG(14:1(9Z)/16:1(9Z)/18:4(6Z,9Z,12Z,15Z)) (PMID 12235169); TG(14:1(9Z)/16:1(9Z)/20:4(8Z,11Z,14Z,17Z)) (PMID 12235169); TG(14:1(9Z)/16:1(9Z)/20:5(5Z,8Z,11Z,14Z,17Z)) (PMID 12235169); TG(14:1(9Z)/16:1(9Z)/22:5(7Z,10Z,13Z,16Z,19Z)) (PMID 12235169); TG(14:1(9Z)/16:1(9Z)/22:6(4Z,7Z,10Z,13Z,16Z,19Z)) (PMID 12235169); TG(14:1(9Z)/16:1(9Z)/O-18:0) (PMID 12235169); TG(14:1(9Z)/18:1(11Z)/14:1(9Z)) (PMID 12235169); TG(14:1(9Z)/18:1(11Z)/16:1(9Z)) (PMID 12235169); TG(14:1(9Z)/18:1(11Z)/18:1(11Z)) (PMID 12235169); TG(14:1(9Z)/18:1(11Z)/18:1(9Z)) (PMID 12235169); TG(14:1(9Z)/18:1(11Z)/20:1(11Z)) (PMID 12235169); TG(14:1(9Z)/18:1(11Z)/20:3(5Z,8Z,11Z)) (PMID 12235169); TG(14:1(9Z)/18:1(11Z)/22:1(13Z)) (PMID 12235169); TG(14:1(9Z)/18:1(11Z)/24:1(15Z)) (PMID 12235169); TG(14:1(9Z)/18:1(11Z)/18:2(9Z,12Z)) (PMID 12235169); TG(14:1(9Z)/18:1(11Z)/18:3(6Z,9Z,12Z)) (PMID 12235169); TG(14:1(9Z)/18:1(11Z)/20:2n6) (PMID 12235169); TG(14:1(9Z)/18:1(11Z)/20:3n6) (PMID 12235169); TG(14:1(9Z)/18:1(11Z)/20:4(5Z,8Z,11Z,14Z)) (PMID 12235169); TG(14:1(9Z)/18:1(11Z)/22:2(13Z,16Z)) (PMID 12235169); TG(14:1(9Z)/18:1(11Z)/22:4(7Z,10Z,13Z,16Z)) (PMID 12235169); TG(14:1(9Z)/18:1(11Z)/22:5(4Z,7Z,10Z,13Z,16Z)) (PMID 12235169); TG(14:1(9Z)/18:1(11Z)/18:3(9Z,12Z,15Z)) (PMID 12235169); TG(14:1(9Z)/18:1(11Z)/18:4(6Z,9Z,12Z,15Z)) (PMID 12235169); TG(14:1(9Z)/18:1(11Z)/20:4(8Z,11Z,14Z,17Z)) (PMID 12235169); TG(14:1(9Z)/18:1(11Z)/20:5(5Z,8Z,11Z,14Z,17Z)) (PMID 12235169); TG(14:1(9Z)/18:1(11Z)/22:5(7Z,10Z,13Z,16Z,19Z)) (PMID 12235169); TG(14:1(9Z)/18:1(11Z)/22:6(4Z,7Z,10Z,13Z,16Z,19Z)) (PMID 12235169); TG(14:1(9Z)/18:1(11Z)/O-18:0) (PMID 12235169); TG(14:1(9Z)/18:1(9Z)/14:1(9Z)) (PMID 12235169); TG(14:1(9Z)/18:1(9Z)/16:1(9Z)) (PMID 12235169); TG(14:1(9Z)/18:1(9Z)/18:1(11Z)) (PMID 12235169); TG(14:1(9Z)/18:1(9Z)/18:1(9Z)) (PMID 12235169); TG(14:1(9Z)/18:1(9Z)/20:1(11Z)) (PMID 12235169); TG(14:1(9Z)/18:1(9Z)/20:3(5Z,8Z,11Z)) (PMID 12235169); TG(14:1(9Z)/18:1(9Z)/22:1(13Z)) (PMID 12235169); TG(14:1(9Z)/18:1(9Z)/24:1(15Z)) (PMID 12235169); TG(14:1(9Z)/18:1(9Z)/18:2(9Z,12Z)) (PMID 12235169); TG(14:1(9Z)/18:1(9Z)/18:3(6Z,9Z,12Z)) (PMID 12235169); TG(14:1(9Z)/18:1(9Z)/20:2n6) (PMID 12235169); TG(14:1(9Z)/18:1(9Z)/20:3n6) (PMID 12235169); TG(14:1(9Z)/18:1(9Z)/20:4(5Z,8Z,11Z,14Z)) (PMID 12235169); TG(14:1(9Z)/18:1(9Z)/22:2(13Z,16Z)) (PMID 12235169); TG(14:1(9Z)/18:1(9Z)/22:4(7Z,10Z,13Z,16Z)) (PMID 12235169); TG(14:1(9Z)/18:1(9Z)/22:5(4Z,7Z,10Z,13Z,16Z)) (PMID 12235169); TG(14:1(9Z)/18:1(9Z)/18:3(9Z,12Z,15Z)) (PMID 12235169); TG(14:1(9Z)/18:1(9Z)/18:4(6Z,9Z,12Z,15Z)) (PMID 12235169); TG(14:1(9Z)/18:1(9Z)/20:4(8Z,11Z,14Z,17Z)) (PMID 12235169); TG(14:1(9Z)/18:1(9Z)/20:5(5Z,8Z,11Z,14Z,17Z)) (PMID 12235169); TG(14:1(9Z)/18:1(9Z)/22:5(7Z,10Z,13Z,16Z,19Z)) (PMID 12235169); TG(14:1(9Z)/18:1(9Z)/22:6(4Z,7Z,10Z,13Z,16Z,19Z)) (PMID 12235169); TG(14:1(9Z)/18:1(9Z)/O-18:0) (PMID 12235169); TG(14:1(9Z)/20:1(11Z)/14:1(9Z)) (PMID 12235169); TG(14:1(9Z)/20:1(11Z)/16:1(9Z)) (PMID 12235169); TG(14:1(9Z)/20:1(11Z)/18:1(11Z)) (PMID 12235169); TG(14:1(9Z)/20:1(11Z)/18:1(9Z)) (PMID 12235169); TG(14:1(9Z)/20:1(11Z)/20:1(11Z)) (PMID 12235169); TG(14:1(9Z)/20:1(11Z)/20:3(5Z,8Z,11Z)) (PMID 12235169); TG(14:1(9Z)/20:1(11Z)/22:1(13Z)) (PMID 12235169); TG(14:1(9Z)/20:1(11Z)/24:1(15Z)) (PMID 12235169); TG(14:1(9Z)/20:1(11Z)/18:2(9Z,12Z)) (PMID 12235169); TG(14:1(9Z)/20:1(11Z)/18:3(6Z,9Z,12Z)) (PMID 12235169); TG(14:1(9Z)/20:1(11Z)/20:2n6) (PMID 12235169); TG(14:1(9Z)/20:1(11Z)/20:3n6) (PMID 12235169); TG(14:1(9Z)/20:1(11Z)/20:4(5Z,8Z,11Z,14Z)) (PMID 12235169); TG(14:1(9Z)/20:1(11Z)/22:2(13Z,16Z)) (PMID 12235169); TG(14:1(9Z)/20:1(11Z)/22:4(7Z,10Z,13Z,16Z)) (PMID 12235169); TG(14:1(9Z)/20:1(11Z)/22:5(4Z,7Z,10Z,13Z,16Z)) (PMID 12235169); TG(14:1(9Z)/20:1(11Z)/18:3(9Z,12Z,15Z)) (PMID 12235169); TG(14:1(9Z)/20:1(11Z)/18:4(6Z,9Z,12Z,15Z)) (PMID 12235169); TG(14:1(9Z)/20:1(11Z)/20:4(8Z,11Z,14Z,17Z)) (PMID 12235169); TG(14:1(9Z)/20:1(11Z)/20:5(5Z,8Z,11Z,14Z,17Z)) (PMID 12235169); TG(14:1(9Z)/20:1(11Z)/22:5(7Z,10Z,13Z,16Z,19Z)) (PMID 12235169); TG(14:1(9Z)/20:1(11Z)/22:6(4Z,7Z,10Z,13Z,16Z,19Z)) (PMID 12235169); TG(14:1(9Z)/20:1(11Z)/O-18:0) (PMID 12235169); TG(14:1(9Z)/20:3(5Z,8Z,11Z)/14:1(9Z)) (PMID 12235169); TG(14:1(9Z)/20:3(5Z,8Z,11Z)/16:1(9Z)) (PMID 12235169); TG(14:1(9Z)/20:3(5Z,8Z,11Z)/18:1(11Z)) (PMID 12235169); TG(14:1(9Z)/20:3(5Z,8Z,11Z)/18:1(9Z)) (PMID 12235169); TG(14:1(9Z)/20:3(5Z,8Z,11Z)/20:1(11Z)) (PMID 12235169); TG(14:1(9Z)/20:3(5Z,8Z,11Z)/20:3(5Z,8Z,11Z)) (PMID 12235169); TG(14:1(9Z)/20:3(5Z,8Z,11Z)/22:1(13Z)) (PMID 12235169); TG(14:1(9Z)/20:3(5Z,8Z,11Z)/24:1(15Z)) (PMID 12235169); TG(14:1(9Z)/20:3(5Z,8Z,11Z)/18:2(9Z,12Z)) (PMID 12235169); TG(14:1(9Z)/20:3(5Z,8Z,11Z)/18:3(6Z,9Z,12Z)) (PMID 12235169); TG(14:1(9Z)/20:3(5Z,8Z,11Z)/20:2n6) (PMID 12235169); TG(14:1(9Z)/20:3(5Z,8Z,11Z)/20:3n6) (PMID 12235169); TG(14:1(9Z)/20:3(5Z,8Z,11Z)/20:4(5Z,8Z,11Z,14Z)) (PMID 12235169); TG(14:1(9Z)/20:3(5Z,8Z,11Z)/22:2(13Z,16Z)) (PMID 12235169); TG(14:1(9Z)/20:3(5Z,8Z,11Z)/22:4(7Z,10Z,13Z,16Z)) (PMID 12235169); TG(14:1(9Z)/20:3(5Z,8Z,11Z)/22:5(4Z,7Z,10Z,13Z,16Z)) (PMID 12235169); TG(14:1(9Z)/20:3(5Z,8Z,11Z)/18:3(9Z,12Z,15Z)) (PMID 12235169); TG(14:1(9Z)/20:3(5Z,8Z,11Z)/18:4(6Z,9Z,12Z,15Z)) (PMID 12235169); TG(14:1(9Z)/20:3(5Z,8Z,11Z)/20:4(8Z,11Z,14Z,17Z)) (PMID 12235169); TG(14:1(9Z)/20:3(5Z,8Z,11Z)/20:5(5Z,8Z,11Z,14Z,17Z)) (PMID 12235169); TG(14:1(9Z)/20:3(5Z,8Z,11Z)/22:5(7Z,10Z,13Z,16Z,19Z)) (PMID 12235169); TG(14:1(9Z)/20:3(5Z,8Z,11Z)/22:6(4Z,7Z,10Z,13Z,16Z,19Z)) (PMID 12235169); TG(14:1(9Z)/20:3(5Z,8Z,11Z)/O-18:0) (PMID 12235169); TG(14:1(9Z)/22:1(13Z)/14:1(9Z)) (PMID 12235169); TG(14:1(9Z)/22:1(13Z)/16:1(9Z)) (PMID 12235169); TG(14:1(9Z)/22:1(13Z)/18:1(11Z)) (PMID 12235169); TG(14:1(9Z)/22:1(13Z)/18:1(9Z)) (PMID 12235169); TG(14:1(9Z)/22:1(13Z)/20:1(11Z)) (PMID 12235169); TG(14:1(9Z)/22:1(13Z)/20:3(5Z,8Z,11Z)) (PMID 12235169); TG(14:1(9Z)/22:1(13Z)/22:1(13Z)) (PMID 12235169); TG(14:1(9Z)/22:1(13Z)/24:1(15Z)) (PMID 12235169); TG(14:1(9Z)/22:1(13Z)/18:2(9Z,12Z)) (PMID 12235169); TG(14:1(9Z)/22:1(13Z)/18:3(6Z,9Z,12Z)) (PMID 12235169); TG(14:1(9Z)/22:1(13Z)/20:2n6) (PMID 12235169); TG(14:1(9Z)/22:1(13Z)/20:3n6) (PMID 12235169); TG(14:1(9Z)/22:1(13Z)/20:4(5Z,8Z,11Z,14Z)) (PMID 12235169); TG(14:1(9Z)/22:1(13Z)/22:2(13Z,16Z)) (PMID 12235169); TG(14:1(9Z)/22:1(13Z)/22:4(7Z,10Z,13Z,16Z)) (PMID 12235169); TG(14:1(9Z)/22:1(13Z)/22:5(4Z,7Z,10Z,13Z,16Z)) (PMID 12235169); TG(14:1(9Z)/22:1(13Z)/18:3(9Z,12Z,15Z)) (PMID 12235169); TG(14:1(9Z)/22:1(13Z)/18:4(6Z,9Z,12Z,15Z)) (PMID 12235169); TG(14:1(9Z)/22:1(13Z)/20:4(8Z,11Z,14Z,17Z)) (PMID 12235169); TG(14:1(9Z)/22:1(13Z)/20:5(5Z,8Z,11Z,14Z,17Z)) (PMID 12235169); TG(14:1(9Z)/22:1(13Z)/22:5(7Z,10Z,13Z,16Z,19Z)) (PMID 12235169); TG(14:1(9Z)/22:1(13Z)/22:6(4Z,7Z,10Z,13Z,16Z,19Z)) (PMID 12235169); TG(14:1(9Z)/22:1(13Z)/O-18:0) (PMID 12235169); TG(14:1(9Z)/24:1(15Z)/14:1(9Z)) (PMID 12235169); TG(14:1(9Z)/24:1(15Z)/16:1(9Z)) (PMID 12235169); TG(14:1(9Z)/24:1(15Z)/18:1(11Z)) (PMID 12235169); TG(14:1(9Z)/24:1(15Z)/18:1(9Z)) (PMID 12235169); TG(14:1(9Z)/24:1(15Z)/20:1(11Z)) (PMID 12235169); TG(14:1(9Z)/24:1(15Z)/20:3(5Z,8Z,11Z)) (PMID 12235169); TG(14:1(9Z)/24:1(15Z)/22:1(13Z)) (PMID 12235169); TG(14:1(9Z)/24:1(15Z)/24:1(15Z)) (PMID 12235169); TG(14:1(9Z)/24:1(15Z)/18:2(9Z,12Z)) (PMID 12235169); TG(14:1(9Z)/24:1(15Z)/18:3(6Z,9Z,12Z)) (PMID 12235169); TG(14:1(9Z)/24:1(15Z)/20:2n6) (PMID 12235169); TG(14:1(9Z)/24:1(15Z)/20:3n6) (PMID 12235169); TG(14:1(9Z)/24:1(15Z)/20:4(5Z,8Z,11Z,14Z)) (PMID 12235169); TG(14:1(9Z)/24:1(15Z)/22:2(13Z,16Z)) (PMID 12235169); TG(14:1(9Z)/24:1(15Z)/22:4(7Z,10Z,13Z,16Z)) (PMID 12235169); TG(14:1(9Z)/24:1(15Z)/22:5(4Z,7Z,10Z,13Z,16Z)) (PMID 12235169); TG(14:1(9Z)/24:1(15Z)/18:3(9Z,12Z,15Z)) (PMID 12235169); TG(14:1(9Z)/24:1(15Z)/18:4(6Z,9Z,12Z,15Z)) (PMID 12235169); TG(14:1(9Z)/24:1(15Z)/20:4(8Z,11Z,14Z,17Z)) (PMID 12235169); TG(14:1(9Z)/24:1(15Z)/20:5(5Z,8Z,11Z,14Z,17Z)) (PMID 12235169); TG(14:1(9Z)/24:1(15Z)/22:5(7Z,10Z,13Z,16Z,19Z)) (PMID 12235169); TG(14:1(9Z)/24:1(15Z)/22:6(4Z,7Z,10Z,13Z,16Z,19Z)) (PMID 12235169); TG(14:1(9Z)/24:1(15Z)/O-18:0) (PMID 12235169); TG(14:1(9Z)/18:2(9Z,12Z)/14:1(9Z)) (PMID 12235169)

Protein: Long-chain fatty acid transport protein 1 (gene SLC27A1, UniProt Q6PCB7, HMDBP03176, locus 19p13.11); also called FATP-1, Fatty acid transport protein 1, Solute carrier family 27 member 1 (part 14 of 38)